Galactose metabolism in Lautropia mirabilis ATCC 51599
Subsystem of AGORA 1.03 Lautropia mirabilis ATCC 51599, a genome-scale metabolic model of Lautropia mirabilis ATCC 51599. It holds 5 reactions and 7 genes.

- 2-Dehydro-3-deoxy-D-galactonate 6-phosphate <=> Glyceraldehyde 3-phosphate + pyruvate in the cytosol. 2-dehydro-3-deoxy-6-phosphogalactonate aldolase (EC 4.1.2.21, 4.1.2.55), encoded by g.3587.peg.1005.
- ATP + D-Galactose => ADP + (2R,3R,4S,5R,6R)-3,4,5-trihydroxy-6-(hydroxymethyl)oxan-2-yl phosphate + H+ in the cytosol. Galactokinase, encoded by g.3587.peg.2400.
- (2R,3R,4S,5R,6R)-3,4,5-trihydroxy-6-(hydroxymethyl)oxan-2-yl phosphate + H+ + UTP <=> Diphosphate + UDP-D-galactose(2-) in the cytosol. Galactose-1-Phosphate Uridylyltransferase (EC 2.7.7.10, 2.7.7.64), encoded by g.3587.peg.2229.
- UDPglucose <=> UDP-D-galactose(2-) in the cytosol. UDPglucose 4-Epimerase (EC 5.1.3.2), encoded by g.3587.peg.2594 or g.3587.peg.1827 or g.3587.peg.324.
- D-Glucose 1-phosphate + H+ + UTP <=> Diphosphate + UDPglucose in the cytosol. UTP-Glucose-1-Phosphate Uridylyltransferase, encoded by g.3587.peg.1730.

Genes: g.3587.peg.1005, g.3587.peg.2400, g.3587.peg.2229, g.3587.peg.1730, g.3587.peg.2594, g.3587.peg.1827, g.3587.peg.324